Path2Models BMID000000141262: C5-Branched dibasic acid metabolism
Organism: Zymomonas mobilis subsp. mobilis (strain ATCC 31821 / ZM4 / CP4)
5 reactions and 8 genes.
The model assigns no subsystems; reactions are grouped by the KEGG pathway of their KEGG reaction, so a group may be only a fragment of its pathway. Arrows are two-way because the pipeline did not curate directions.

1. R03898, EC 4.2.1.35
   H2O + citraconate(2-) <-> D-erythro-3-methylmalate(2-)  (intracellular)
   Genes: ZMO0105 or ZMO0106
   KEGG R03898

2. (2R,3S)-3-methylmalate:NAD+ oxidoreductase, EC 1.1.1.85, 1.1.1.n5
   NADH(2-) + CO(2) + 2-oxobutanoate <-> D-erythro-3-methylmalate(2-) + NAD(+)  (intracellular)
   Genes: ZMO0677
   KEGG R00994

3. (R)-2-Methylmalate hydro-lyase, EC 4.2.1.35
   H2O + citraconate(2-) <-> D-citramalate(2-)  (intracellular)
   Genes: ZMO0105 or ZMO0106
   KEGG R03896

4. pyruvate:pyruvate acetaldehydetransferase (decarboxylating), EC 2.2.1.6, 4.1.3.18
   H(+) + 2 pyruvate <-> CO(2) + 2-acetyllactate  (intracellular)
   Genes: ZMO0687 or ZMO1139 or ZMO1140
   KEGG R00006, R00226

5. Itaconate:CoA ligase (ADP-forming), EC 6.2.1.5
   CoA + itaconate(2-) + ATP <-> itaconyl-CoA(5-) + ADP + phosphate  (intracellular)
   Genes: ZMO0567 or ZMO1481
   KEGG R02404